One subsystem of AGORA2 Bifidobacterium longum subsp longum CMCC P0001, a genome-scale metabolic model of Bifidobacterium longum subsp longum CMCC P0001, version 2.01: 15 reactions and 15 genes.

1. Cytosine Deaminase, EC 3.5.4.1
   cytosine + Water + proton => Ammonium + uracil  (cytosol)
   Genes: F778_RS0106315 or WP_013141114.1

2. dCTP aminohydrolase (dUMP-forming)
   dCTP + 2 Water => dUMP + Ammonium + Diphosphate  (cytosol)
   Genes: WP_013140630.1 or F778_RS0102020

3. 5-Nucleotidase (dUMP), EC 3.1.3.5, 3.1.3.89
   dUMP + Water => Deoxyuridine + hydrogenphosphate  (cytosol)
   Genes: WP_038840714.1 or F778_RS0106390 or F778_RS0106335

4. NAD dependent dihydoorotic acid dehydrogenase
   (S)-dihydroorotate + Nicotinamide adenine dinucleotide => proton + Nicotinamide adenine dinucleotide - reduced + Orotate  (cytosol)
   Genes: 1266716.3.1235_11.peg or 1266716.3.1236_10.peg

5. DUTP Diphosphatase, EC 3.6.1.-, 3.6.1.23, 3.6.1.9
   dUTP + Water => dUMP + proton + Diphosphate  (cytosol)
   Genes: (WP_013140860.1 or F778_RS0105015) or F778_RS0101235

6. 5-Methylcytosine aminohydrolase, EC 3.5.4.1
   5-Methylcytosine + Water + proton => Ammonium + Thymine  (cytosol)
   Genes: WP_013141114.1 or F778_RS0106315

7. 5, 6-Dihydrothymine:NAD+ Oxidoreductase, EC 1.3.1.1
   proton + Nicotinamide adenine dinucleotide - reduced + Thymine => 5,6-dihydrothymine + Nicotinamide adenine dinucleotide  (cytosol)
   Genes: WP_013140908.1

8. 5-Nucleotidase (dCMP), EC 3.1.3.5, 3.1.3.89
   dCMP + Water => Deoxycytidine + hydrogenphosphate  (cytosol)
   Genes: F778_RS0106390 or WP_038840714.1 or F778_RS0106335

9. Deoxycytidine Deaminase, EC 3.5.4.5
   Deoxycytidine + Water + proton => Deoxyuridine + Ammonium  (cytosol)
   Genes: (F778_RS0102020 or WP_013140630.1) or F778_RS0100685

10. 5-Nucleotidase (CMP), EC 3.1.3.5, 3.1.3.91
   CMP + Water => Cytidine + hydrogenphosphate  (cytosol)
   Genes: WP_038840714.1 or F778_RS0106335 or F778_RS0106390

11. Cytidine Deaminase, EC 3.5.4.5
   Cytidine + Water + proton => Ammonium + Uridine  (cytosol)
   Genes: (F778_RS0102020 or WP_013140630.1) or F778_RS0100685

12. 5-Nucleotidase (dTMP), EC 3.1.3.35, 3.1.3.5, 3.1.3.89
   dTMP + Water => hydrogenphosphate + Thymidine  (cytosol)
   Genes: F778_RS0106335 or WP_038840714.1 or F778_RS0106390

13. P1,P4-Bis(5-nucleosyl)-tetraphosphate nucleotidohydrolase, EC 3.6.1.17
   Water + P1,P4-Bis(5-uridyl) tetraphosphate; UppppU <=> 2 proton + UMP + UTP  (cytosol)
   Genes: F778_RS0101885

14. 5-Nucleotidase (UMP), EC 3.1.3.5
   Water + UMP => hydrogenphosphate + Uridine  (cytosol)
   Genes: WP_038840714.1 or F778_RS0106390 or F778_RS0106335

15. 5, 6-Dihydrouracil:NAD+ Oxidoreductase, EC 1.3.1.1
   5,6-dihydrouracil + Nicotinamide adenine dinucleotide => proton + Nicotinamide adenine dinucleotide - reduced + uracil  (cytosol)
   Genes: WP_013140908.1

Genes: F778_RS0106315, WP_013141114.1, F778_RS0102020, WP_013140630.1, F778_RS0100685, 1266716.3.1235_11.peg, 1266716.3.1236_10.peg, WP_013140860.1, F778_RS0105015, F778_RS0101235, WP_038840714.1, F778_RS0106390, F778_RS0106335, F778_RS0101885, WP_013140908.1

Subsystem: Pyrimidine catabolism